One subsystem of 821.4651 (emmamglass/PATHGENN), a genome-scale metabolic model of Phocaeicola vulgatus: 19 reactions and 52 genes.
The model file names no subsystems; reactions are grouped by the subsystem or pathway that their identifiers have in BiGG, VMH, KEGG or MetaCyc, so a group may be only a fragment of its pathway.
The model names genes by KEGG entries, such as bvu:BVU_0746. These are probably homologs, not this organism's own genes.

reaction | equation | compartment | EC | gene rule | PMID
Manninotriose Galactohydrolase | Manninotriose + H2O <-> Galactose + Melibiose | cytosol | 3.2.1.22 | bvu:BVU_0746 or dori:FH5T_01990 or orh:Ornrh_1411 or bvu:BVU_0736 | -
Galactosylglycerol Galactohydrolase | Galactosylglycerol + H2O <-> Glycerol + Galactose | cytosol | 3.2.1.22 | bvu:BVU_0746 or dori:FH5T_01990 or orh:Ornrh_1411 or bvu:BVU_0736 | -
Melibiitol Galactohydrolase | Melibiitol + H2O <-> Sorbitol + Galactose | cytosol | 3.2.1.22 | bvu:BVU_0746 or dori:FH5T_01990 or orh:Ornrh_1411 or bvu:BVU_0736 | -
Epimelibiose Galactohydrolase | Epimelibiose + H2O <-> D-Mannose + Galactose | cytosol | 3.2.1.22 | bvu:BVU_0746 or dori:FH5T_01990 or orh:Ornrh_1411 or bvu:BVU_0736 | -
3-O-Alpha-D-Galactosyl-1D-Myo-Inositol Galactohydrolase | Galactinol + H2O <-> L-Inositol + Galactose | cytosol | 3.2.1.22 | bvu:BVU_0746 or dori:FH5T_01990 or orh:Ornrh_1411 or bvu:BVU_0736 | -
ATP:D-galactose 1-phosphotransferase | ATP + Galactose <-> D-Galactose 1-phosphate + ADP + H+ | cytosol | 2.7.1.6 | bvu:BVU_2325 | -
1-alpha-D-Galactosyl-myo-inositol:sucrose | Sucrose + Galactinol <-> L-Inositol + Melitose | cytosol | 2.4.1.82 | mas:Mahau_2006 | -
R06070 | Melitose + H2O <-> Sucrose + alpha-D-Galactose | cytosol | 3.2.1.-, 3.2.1.22 | bvu:BVU_0746 or dori:FH5T_01990 or orh:Ornrh_1411 or bvu:BVU_0736 | -
Sucrose Alpha-Glucohydrolase | H2O + Sucrose <-> D-Fructose + ALPHA-D-GLUCOSE | cytosol | 3.2.1.10, 3.2.1.20, 3.2.1.26 | mbas:ALGA_4111 or gwc:GWCH70_0704 or bvu:BVU_1124 or bvu:BVU_0620 or lacs:H4075_11655 or bis:DXK01_005745 or bdh:GV66_03515 or bvu:BVU_1810 | -
Melibiose Galactohydrolase | Melibiose + H2O <-> alpha-D-Galactose + ALPHA-D-GLUCOSE | cytosol | 3.2.1.22 | bvu:BVU_0746 or dori:FH5T_01990 or orh:Ornrh_1411 or bvu:BVU_0736 | -
R03634 | Stachyose + H2O <-> Melitose + alpha-D-Galactose | cytosol | 3.2.1.22 | bvu:BVU_0746 or dori:FH5T_01990 or orh:Ornrh_1411 or bvu:BVU_0736 | -
Lactose galactohydrolase | beta-Lactose + H2O <-> beta D-Galactose + ALPHA-D-GLUCOSE | cytosol | 3.2.1.108 | bvu:BVU_0393 or alus:STSP2_02529 or bvu:BVU_0301 or bdo:EL88_19395 or alus:STSP2_02551 or tsc:TSC_c19250 or dys:G7050_11075 or bvu:BVU_2694 or ttf:THTE_2820 or grs:C7S20_18005 or bvu:BVU_1365 or bvu:BVU_4134 or lrs:PX52LOC_03356 or bvu:BVU_0391 or est:DN752_14270 or pbk:Back11_57910 or alus:STSP2_02709 or echi:FKX85_07850 or bcel:BcellWH2_04483 or bvu:BVU_0607 or vbh:CMV30_05015 or bvu:BVU_3844 or psn:Pedsa_3402 or bvu:BVU_1808 or bvu:BVU_0536 or sbx:CA265_13770 or bvu:BVU_2910 or bvu:BVU_0997 | -
CTP:D-Tagatose 6-phosphate 1-phosphotransferase | D-Tagatose 6-phosphate + CTP <-> D-Tagatose 1,6-biphosphate + H+ + CDP | cytosol | 2.7.1.11 | bvu:BVU_1971 or bvu:BVU_1935 or bth:BT_1102 or bvu:BVU_3512 | -
ITP:D-Tagatose 6-phosphate 1-phosphotransferase | ITP + D-Tagatose 6-phosphate <-> IDP + H+ + D-Tagatose 1,6-biphosphate | cytosol | 2.7.1.11 | bvu:BVU_1971 or bvu:BVU_1935 or bth:BT_1102 or bvu:BVU_3512 | -
UTP:D-Tagatose 6-phosphate 1-phosphotransferase | UTP + D-Tagatose 6-phosphate <-> UDP + H+ + D-Tagatose 1,6-biphosphate | cytosol | 2.7.1.11 | bvu:BVU_1971 or bvu:BVU_1935 or bth:BT_1102 or bvu:BVU_3512 | -
ATP:D-tagatose-6-phosphate 1-phosphotransferase | ATP + D-Tagatose 6-phosphate <-> ADP + H+ + D-Tagatose 1,6-biphosphate | cytosol | 2.7.1.11, 2.7.1.144, 2.7.1.56 | bvu:BVU_1971 or bvu:BVU_1040 or bvu:BVU_1935 or bth:BT_1102 or bvu:BVU_3512 | -
Protein-N(pai)-phosphohistidine:sugar N(pai)-phosphotransferase | Dulcose + Protein N-pros-phosphohistidine <-> Galactitol 1-phosphate + Protein histidine | cytosol | 2.7.1.69 | bvu:BVU_1796 | -
4-epimerase | UDP-glucose <-> UDP-galactose | cytosol | 5.1.3.2 | bvu:BVU_3883 or bvs:BARVI_07710 | -
UDP-D-galactopyranose furanomutase | UDP-galactose <-> UDP-D-galacto-1,4-furanose | cytosol | 5.4.99.9 | bdo:EL88_24515 or mfla:GO485_01700 | -

Subsystem: Galactose metabolism